One subsystem of filtered-Reactions.tbl (DriesClose/Validation-PaRMMoSaHN), a genome-scale metabolic model of an organism or community that the file does not name: 8 reactions and 3 genes.

1. 3alpha-Hydroxy-5beta-cholanate:NAD+ oxidoreductase, EC 1.1.1.52
   NAD + Lithocholate ⇌ H+ + NADH + 3-Oxo-5beta-cholanate  (cytosol)
   Genes: MAHDIM_05655
   KEGG R04139; MetaNetX MNXR108682

2. lithocholate dehydrogenase, EC 1.1.1.392
   NADP + Lithocholate ⇌ H+ + NADPH + 3-Oxo-5beta-cholanate  (cytosol)
   Genes: MAHDIM_04620

3. 3beta-hydroxycholanate 3-dehydrogenase (NAD+) forming isoLCA, EC 1.1.1.357
   NAD + Isolithocholate ⇌ H+ + NADH + 3-Oxo-5beta-cholanate  (cytosol)
   Genes: MAHDIM_04720

4. 3beta-hydroxycholanate 3-dehydrogenase (NADP+) forming isoLCA, EC 1.1.1.357
   NADP + Isolithocholate ⇌ H+ + NADPH + 3-Oxo-5beta-cholanate  (cytosol)
   Genes: MAHDIM_04720

5. 3beta-hydroxycholanate 3-dehydrogenase (NAD+) forming isoDCA, EC 1.1.1.357
   NAD + 3beta,12alpha-dihydroxy-5beta-cholan-24-oate ⇌ H+ + NADH + (5beta,12alpha)-12-hydroxy-3-oxocholan-24-oate  (cytosol)
   Genes: MAHDIM_04720

6. 3alpha-hydroxycholanate dehydrogenase (NADP+) utilizing DCA, EC 1.1.1.392
   NADP + Deoxycholate ⇌ H+ + NADPH + (5beta,12alpha)-12-hydroxy-3-oxocholan-24-oate  (cytosol)
   Genes: MAHDIM_04620

7. 3alpha-hydroxycholanate dehydrogenase (NAD+) utilizing DCA
   NAD + Deoxycholate ⇌ H+ + NADH + (5beta,12alpha)-12-hydroxy-3-oxocholan-24-oate  (cytosol)
   Genes: MAHDIM_05655

8. 3beta-hydroxycholanate 3-dehydrogenase (NADP+) forming isoDCA, EC 1.1.1.357
   NADP + 3beta,12alpha-dihydroxy-5beta-cholan-24-oate ⇌ H+ + NADPH + (5beta,12alpha)-12-hydroxy-3-oxocholan-24-oate  (cytosol)
   Genes: MAHDIM_04720

Subsystem: ISOBILE-BIOSYN